Path2Models BMID000000142088: Monoterpenoid biosynthesis
Organism: Chlamydia trachomatis L2b/LST
2 reactions.
The model assigns no subsystems; reactions are grouped by the KEGG pathway of their KEGG reaction, so a group may be only a fragment of its pathway. Arrows are two-way because the pipeline did not curate directions.

- Geranyl diphosphate + H2O <=> diphosphate(3-) + (S)-linalool in the intracellular. geranyl-diphosphate diphosphate-lyase [(3S)-linalool-forming] (EC 4.2.3.-, 4.2.3.25), no gene assigned.
- Geranyl diphosphate + H2O <=> diphosphate(3-) + (R)-linalool in the intracellular. geranyl-diphosphate diphosphate-lyase [(3R)-linalool-forming] (EC 4.2.3.26), no gene assigned.